SRR9220656.asm1 (Gibbons-Lab/2021_microbiome_course_data): Polyprenyl Metabolism
Organism: an organism or community that the file does not name
6 reactions and 4 genes.
The model file names no subsystems; reactions are grouped by the subsystem or pathway that their identifiers have in BiGG, VMH, KEGG or MetaCyc, so a group may be only a fragment of its pathway.

1. HMEDS
   2-C-methyl-D-erythritol 2,4-cyclodiphosphate + 2 Reduced ferredoxin → 2 Oxidized ferredoxin + H2O + Hmbpp c  (cytosol)
   Genes: k141_1_67

2. HMEDR
   2 H+ + Hmbpp c + NADH → H2O + Isopentenyl diphosphate + NAD+  (cytosol)
   Genes: k141_196_56

3. Decaprenyl synthase, EC 2.5.1.91
   Farnesyl diphosphate + 7 Isopentenyl diphosphate → All trans Decaprenyl diphosphate + 7 Diphosphate  (cytosol)
   Genes: k141_196_196 or k141_198_170

4. Undecaprenyl-diphosphate synthase
   All trans Decaprenyl diphosphate + Isopentenyl diphosphate + H+ → Diphosphate + Undecaprenyl diphosphate  (cytosol)
   Genes: k141_196_196

5. IPDPUDCT
   Geranylgeranyl diphosphate + 7 Isopentenyl diphosphate + H+ → 7 Diphosphate + Undecaprenyl diphosphate  (cytosol)
   Genes: k141_196_196

6. 2C-methyl-D-erythritol 2,4 cyclodiphosphate dehydratase
   2-C-methyl-D-erythritol 2,4-cyclodiphosphate + H+ → 1-hydroxy-2-methyl-2-(E)-butenyl 4-diphosphate + H2O  (cytosol)
   Genes: k141_1_67